One subsystem of AGORA2 Acinetobacter baumannii AB TG27339, a genome-scale metabolic model of Acinetobacter baumannii AB TG27339, version 2.01: 13 reactions and 14 genes.

reaction | equation | compartment | EC | gene rule | PMID
3,4-Dihydroxy-2-butanone-4-phosphate synthase | D-ribulose 5-phosphate(2-) => 3,4-dihydroxy-2-butanone 4-phosphate + Formate + proton | cytosol | 4.1.99.12 | 1221287.3."1371_6.peg or 1221287.3.2580_6".peg | -
riboflavin synthase | 4-(1-D-Ribitylamino)-5-aminouracil + 3,4-dihydroxy-2-butanone 4-phosphate => 6,7-Dimethyl-8-(1-D-ribityl)lumazine + 2 Water + hydrogenphosphate | cytosol | 2.5.1.9 | 1221287.3.1372_8.peg | -
riboflavin synthase | 2 6,7-Dimethyl-8-(1-D-ribityl)lumazine => 4-(1-D-Ribitylamino)-5-aminouracil + Riboflavin | cytosol | 2.5.1.9 | 1221287.3.1491_10.peg | -
Riboflavin Kinase | ATP + Riboflavin => ADP + FMN + proton | cytosol | 2.7.1.26 | 1221287.3.2121_17_19.peg | -
FMN Adenylyltransferase | ATP + FMN + proton => Flavin adenine dinucleotide oxidized + Diphosphate | cytosol | 2.7.7.2 | 1221287.3.2121_17_19.peg | -
FMN reductase | FMN + proton + Nicotinamide adenine dinucleotide - reduced => Reduced FMN + Nicotinamide adenine dinucleotide | cytosol | 1.5.1.29 | B784_RS0106605 | -
diaminohydroxyphosphoribosylaminopryrimidine deaminase (25drapp) | 2,5-Diamino-6-(ribosylamino)-4-(3H)-pyrimidinone 5-phosphate + Water + proton => 5-Amino-6-(5-phosphoribosylamino)uracil + Ammonium | cytosol | 3.5.4.26 | 1221287.3.1489_2_5.peg | -
5-amino-6-(5-phosphoribosylamino)uracil reductase | 5-Amino-6-(5-phosphoribosylamino)uracil + proton + Nicotinamide adenine dinucleotide phosphate - reduced => 5-Amino-6-(5-phosphoribitylamino)uracil + Nicotinamide adenine dinucleotide phosphate | cytosol | 1.1.1.193 | 1221287.3.1489_2_5.peg | -
pyrimidine phosphatase | 5-Amino-6-(5-phosphoribitylamino)uracil + Water => 4-(1-D-Ribitylamino)-5-aminouracil + hydrogenphosphate | cytosol | 3.1.3.- | - | -
GTP cyclohydrolase II | GTP + 3 Water => 2,5-Diamino-6-hydroxy-4-(5-phosphoribosylamino)-pyrimidine + Formate + 2 proton + Diphosphate | cytosol | 3.5.4.25 | 1221287.3."1072.peg or 1221287.3.1371_6.peg or 1221287.3.3041".peg | -
diaminohydroxyphosphoribosylaminopyrimidine deaminase | 2,5-Diamino-6-hydroxy-4-(5-phosphoribosylamino)-pyrimidine + Water + proton => 5-Amino-6-(5-phosphoribosylamino)uracil + Ammonium | cytosol | 3.5.4.26 | B784_RS0107670 and B784_RS0107670 | -
GTP diphosphokinase | ATP + GTP => AMP + Guanosine 3-diphosphate 5-triphosphate + proton | cytosol | 2.7.6.5 | B784_RS0115540 or B784_RS0105915 | -
5-Nucleotidase (dTMP) | Water + NMN => hydrogenphosphate + N-Ribosylnicotinamide | cytosol | 3.1.3.35, 3.1.3.5, 3.1.3.89 | B784_RS0118605 | -

Subsystem: Vitamin B2 metabolism